Pathway: alpha-Linolenic acid metabolism - Bacillus cereus AH820
KEGG pathway bcu00592
Organism: Bacillus cereus AH820 (Prokaryotes > Bacteria > Bacilli > Bacillus)
Projected from a reference pathway through KEGG orthologs, so not all of it need apply to this organism.
Class: Metabolism > Lipid metabolism

Reactions
3-Oxo-OPC8-CoA => OPC6-CoA. OPC6-CoA + Acetyl-CoA <=> CoA + 3-Oxo-OPC8-CoA (R07891, EC 2.3.1.16). Catalysed by acetyl-CoA acyltransferase: BCAH820_5117.
3-Oxo-OPC6-CoA => OPC4-CoA. OPC4-CoA + Acetyl-CoA <=> CoA + 3-Oxo-OPC6-CoA (R07895, EC 2.3.1.16). Catalysed by acetyl-CoA acyltransferase: BCAH820_5117.
3-Oxo-OPC4-CoA => (+)-7-Isojasmonic acid CoA. (+)-7-Isojasmonic acid CoA + Acetyl-CoA <=> CoA + 3-Oxo-OPC4-CoA (R07899, EC 2.3.1.16). Catalysed by acetyl-CoA acyltransferase: BCAH820_5117.

Compounds on the reference map, across all species
Phosphatidylcholine; (9S,13S,15Z)-12-Oxophyto-10,15-dienoate; (9Z,15Z)-(13S)-12,13-Epoxyoctadeca-9,11,15-trienoic acid; (9S,13S,15Z)-12-Oxo-10,11-dihydrophyto-15-enoate; 13(S)-HPOT; (9Z,12Z,15Z)-Octadecatrienoic acid; (-)-Jasmonic acid; 3-Hexenol; Methyl jasmonate; Stearidonic acid; Traumatic acid; Traumatin; 3-Hexenal; 12-Oxo-9(Z)-dodecenoic acid; 13(S)-HOT; (+)-7-Isojasmonic acid; (+)-7-Isomethyljasmonate; Etherolenic acid; Colnelenic acid; 9(S)-HPOT; 9-Oxononanoic acid; 3,6-Nonadienal; 9,10-EOT; 10-OPDA; 9(S)-HOT; OPC8-CoA; trans-2-Enoyl-OPC8-CoA; 3-Oxo-OPC8-CoA; OPC6-CoA; trans-2-Enoyl-OPC6-CoA; 3-Oxo-OPC6-CoA; OPC4-CoA; trans-2-Enoyl-OPC4-CoA; 3-Oxo-OPC4-CoA; (+)-7-Isojasmonic acid CoA; 2(R)-HPOT; 2(R)-HOT; Heptadecatrienal; Norlinolenic acid; Volicitin; 17-Hydroxylinolenic acid; (3Z)-Hex-3-en-1-yl acetate; 9-Hydroxy-12-oxo-10(E),15(Z)-octadecadienoic acid; 9-Hydroxy-12-oxo-15(Z)-octadecenoic acid
